Pyruvate metabolism in Lacticaseibacillus rhamnosus DSM 20021 = JCM 1136 = NBRC 3425
Subsystem of Lactobacillus rhamnosus DSM 20021 = JCM 1136 = NBRC 3425 (Tjmoutinho/Lactobacillus), a genome-scale metabolic model of Lacticaseibacillus rhamnosus DSM 20021 = JCM 1136 = NBRC 3425. It holds 10 reactions and 19 genes.
The model file names no subsystems; reactions are grouped by the subsystem or pathway that their identifiers have in BiGG, VMH, KEGG or MetaCyc, so a group may be only a fragment of its pathway.

1. (R)-Lactate:ferricytochrome-c 2-oxidoreductase (rxn00146_c), EC 1.1.2.4
   2 Cytochrome c3+ + D-Lactate <=> Pyruvate + 2 H+ + 2 Cytochrome c2+  (cytosol)
   Genes: 1423797_._7_._peg_._2583 or 1423797_._7_._peg_._373

2. Pyruvate:oxygen 2-oxidoreductase (phosphorylating) (rxn00152_c), EC 1.2.3.3
   O2 + Phosphate + Pyruvate + H+ => CO2 + H2O2 + Acetylphosphate  (cytosol)
   Genes: 1423797_._7_._peg_._2567 or 1423797_._7_._peg_._290

3. (R)-Lactate:NAD+ oxidoreductase (rxn00500_c), EC 1.1.1.28
   NAD + D-Lactate <=> NADH + Pyruvate + H+  (cytosol)
   Genes: (1423797_._7_._peg_._2583 or 1423797_._7_._peg_._373) or (1423797_._7_._peg_._2583 or 1423797_._7_._peg_._373)

4. (S)-Lactate:ferricytochrome-c 2-oxidoreductase (rxn00145_c), EC 1.1.2.3
   2 Cytochrome c3+ + L-Lactate <=> Pyruvate + 2 H+ + 2 Cytochrome c2+  (cytosol)
   Genes: 1423797_._7_._peg_._2103 or 1423797_._7_._peg_._2170 or 1423797_._7_._peg_._2254 or 1423797_._7_._peg_._2747

5. ATP:pyruvate,phosphate phosphotransferase (rxn00151_c), EC 2.7.9.1
   ATP + Phosphate + Pyruvate <=> PPi + AMP + Phosphoenolpyruvate + 2 H+  (cytosol)
   Genes: 1423797_._7_._peg_._967

6. Acetyl-CoA:formate C-acetyltransferase (rxn00157_c), EC 2.3.1.54
   Acetyl-CoA + Formate <=> CoA + Pyruvate  (cytosol)
   Genes: 1423797_._7_._peg_._572 or 1423797_._7_._peg_._571

7. oxaloacetate carboxy-lyase (pyruvate-forming) (rxn00162_c), EC 1.1.1.38, 1.1.1.40, 4.1.1.112
   Oxaloacetate + H+ => CO2 + Pyruvate  (cytosol)
   Genes: 1423797_._7_._peg_._1588 or 1423797_._7_._peg_._1580 or 1423797_._7_._peg_._1581 or 1423797_._7_._peg_._491

8. (S)-malate:NAD+ oxidoreductase (decarboxylating) (rxn00159_c), EC 1.1.1.38, 1.1.1.39
   NAD + L-Malate => NADH + CO2 + Pyruvate  (cytosol)
   Genes: 1423797_._7_._peg_._1258

9. (S)-Malate:NADP+ oxidoreductase(oxaloacetate-decarboxylating) (rxn00161_c), EC 1.1.1.40
   NADP + L-Malate => NADPH + CO2 + Pyruvate  (cytosol)
   Genes: 1423797_._7_._peg_._1089

10. (S)-lactate acetaldehyde-lyase (formate-forming) (rxn00542_c), EC 4.1.2.36
   L-Lactate <=> Formate + Acetaldehyde  (cytosol)
   Genes: 1423797_._7_._peg_._1169 or 1423797_._7_._peg_._1976